AGORA 1.03 Butyricimonas virosa DSM 23226: Cell wall biosynthesis
Organism: Butyricimonas virosa DSM 23226
33 reactions and 21 genes.

- CMP + 2 proton + Plasmenylethanolamine <-> 1-Alkenyl-2-acylglycerol + CDP-ethanolamine(1-) in the cytosol. R07384, encoded by g.207074.CDS.2203.
- N-Acetyl-beta-D-mannosaminyl-1,4-N-acetyl-D- glucosaminyldiphosphoundecaprenol + 45 CDPglycerol <-> 45 CMP + 45 proton + Prenol-45n teichoic acid in the cytosol. CDP-glycerol polyglycerophosphate glycerophosphotransferase, encoded by g.207074.CDS.716 and unknown gene.
- 45 D-alanine + 45 ATP + Prenol-45n teichoic acid -> 45 AMP + 45 Water + 45 Diphosphate + Prenol-45n teichoic acid-alanine substituted in the cytosol. D-alanine-polyphosphoribitol ligase, encoded by g.207074.CDS.1779 and unknown genes.
- Ethanolamine -> acetaldehyde + Ammonium in the cytosol. Ethanolamine ammonia-lyase (EC 4.3.1.7), encoded by g.207074.CDS.925.
- Acetyl-CoA + D-Glucosamine 1-phosphate -> N-Acetyl-D-glucosamine 1-phosphate + Coenzyme A + proton in the cytosol. glucosamine-1-phosphate N-acetyltransferase (EC 2.3.1.157, 2.3.1.4), encoded by unknown gene.
- ATP + Ammonium + Undecaprenyl-diphospho-N-acetylmuramoyl-(N-acetylglucosamine)-L-alanyl-D-glutamyl-L-lysyl-D-alanyl-D-alanine -> ADP + proton + hydrogenphosphate + Undecaprenyl-diphospho-N-acetylmuramoyl-(N-acetylglucosamine)-L-alanyl-D-glutaminyl-L-lysyl-D-alanyl-D-alanine in the cytosol. glutamine synthetase (uaaAgld) (EC 6.3.1.2), encoded by g.207074.CDS.487.
- D-Glucosamine 1-phosphate <-> D-Glucosamine 6-phosphate in the cytosol. phosphoglucosamine mutase (EC 5.4.2.10), encoded by g.207074.CDS.3454.
- dTDP-4-dehydro-6-deoxy-alpha-D-glucose(2-) -> dTDP-4-dehydro-6-deoxy-L-mannose(2-) in the cytosol. DTDP-4-Dehydrorhamnose 3, 5-Epimerase (EC 5.1.3.13), encoded by g.207074.CDS.539.
- Myristoyllipoteichoic acid (n=24), linked, unsubstituted + 24 UDP-N-acetyl-alpha-D-glucosamine(2-) <-> 24 proton + Myristoyllipoteichoic acid (n=24), linked, N-acetyl-D-glucosamine + 24 UDP in the cytosol. myristoyl-lipoteichoic acid synthesis (n=24), linked, N-acetylglucosamine substituted, encoded by g.207074.CDS.711 or g.207074.CDS.2873.
- Palmitoyllipoteichoic acid (n=24), linked, unsubstituted + 24 UDP-N-acetyl-alpha-D-glucosamine(2-) <-> 24 proton + Palmitoyllipoteichoic acid (n=24), linked, N-acetyl-D-glucosamine + 24 UDP in the cytosol. palmitoyl-lipoteichoic acid synthesis (n=24), linked, N-acetylglucosamine substituted, encoded by g.207074.CDS.711 or g.207074.CDS.2873.
- Stearoyllipoteichoic acid (n=24), linked, unsubstituted + 24 UDP-N-acetyl-alpha-D-glucosamine(2-) <-> 24 proton + Stearoyllipoteichoic acid (n=24), linked, N-acetyl-D-glucosamine + 24 UDP in the cytosol. stearoyl-lipoteichoic acid synthesis (n=24), linked, N-acetylglucosamine substituted, encoded by g.207074.CDS.711 or g.207074.CDS.2873.
- Anteisopentadecanoyllipoteichoic acid (n=24), linked, unsubstituted + 24 UDP-N-acetyl-alpha-D-glucosamine(2-) <-> Anteisopentadecanoyllipoteichoic acid (n=24), linked, N-acetyl-D-glucosamine + 24 proton + 24 UDP in the cytosol. anteisopentadecanoyl-lipoteichoic acid synthesis (n=24), linked, N-acetylglucosamine substituted, encoded by g.207074.CDS.711 or g.207074.CDS.2873.
- Anteisoheptadecanoyllipoteichoic acid (n=24), linked, unsubstituted + 24 UDP-N-acetyl-alpha-D-glucosamine(2-) <-> Anteisoheptadecanoyllipoteichoic acid (n=24), linked, N-acetyl-D-glucosamine + 24 proton + 24 UDP in the cytosol. anteisoheptadecanoyl-lipoteichoic acid synthesis (n=24), linked, N-acetylglucosamine substituted, encoded by g.207074.CDS.711 or g.207074.CDS.2873.
- Isotetradecanoyllipoteichoic acid (n=24), linked, unsubstituted + 24 UDP-N-acetyl-alpha-D-glucosamine(2-) <-> 24 proton + Isotetradecanoyllipoteichoic acid (n=24), linked, N-acetyl-D-glucosamine + 24 UDP in the cytosol. isotetradecanoyl-lipoteichoic acid synthesis (n=24), linked, N-acetylglucosamine substituted, encoded by g.207074.CDS.2873 or g.207074.CDS.711.
- Isopentadecanoyllipoteichoic acid (n=24), linked, unsubstituted + 24 UDP-N-acetyl-alpha-D-glucosamine(2-) <-> 24 proton + Isopentadecanoyllipoteichoic acid (n=24), linked, N-acetyl-D-glucosamine + 24 UDP in the cytosol. isopentadecanoyl-lipoteichoic acid synthesis (n=24), linked, N-acetylglucosamine substituted, encoded by g.207074.CDS.2873 or g.207074.CDS.711.
- Isohexadecanoyllipoteichoic acid (n=24), linked, unsubstituted + 24 UDP-N-acetyl-alpha-D-glucosamine(2-) <-> 24 proton + Isohexadecanoyllipoteichoic acid (n=24), linked, N-acetyl-D-glucosamine + 24 UDP in the cytosol. isohexadecanoyl-lipoteichoic acid synthesis (n=24), linked, N-acetylglucosamine substituted, encoded by g.207074.CDS.711 or g.207074.CDS.2873.
- Isoheptadecanoyllipoteichoic acid (n=24), linked, unsubstituted + 24 UDP-N-acetyl-alpha-D-glucosamine(2-) <-> 24 proton + Isoheptadecanoyllipoteichoic acid (n=24), linked, N-acetyl-D-glucosamine + 24 UDP in the cytosol. isoheptadecanoyl-lipoteichoic acid synthesis (n=24), linked, N-acetylglucosamine substituted, encoded by g.207074.CDS.2873 or g.207074.CDS.711.
- proton + Nicotinamide adenine dinucleotide phosphate - reduced + UDP-N-acetyl-3-O-(1-carboxyvinyl)-D-glucosamine -> Nicotinamide adenine dinucleotide phosphate + UDP-N-acetylmuramate in the cytosol. UDP-N-acetylenolpyruvoylglucosamine reductase (EC 1.3.1.98), encoded by g.207074.CDS.1983.
- L-alanine + ATP + UDP-N-acetylmuramate -> ADP + proton + hydrogenphosphate + UDP-N-acetylmuramoyl-L-alanine in the cytosol. UDP-N-acetylmuramoyl-L-alanine synthetase (EC 6.3.2.8), encoded by g.207074.CDS.2364.
- ATP + D-Glutamate + UDP-N-acetylmuramoyl-L-alanine -> ADP + proton + hydrogenphosphate + UDP-N-acetylmuramoyl-L-alanyl-D-glutamate in the cytosol. UDP-N-acetylmuramoyl-L-alanyl-D-glutamate synthetase (EC 6.3.2.9), encoded by g.207074.CDS.2321.
- meso-2,6-Diaminoheptanedioate + ATP + UDP-N-acetylmuramoyl-L-alanyl-D-glutamate -> ADP + proton + hydrogenphosphate + UDP-N-acetylmuramoyl-L-alanyl-D-gamma-glutamyl-meso-2,6-diaminopimelate in the cytosol. UDP-N-acetylmuramoyl-L-alanyl-D-glutamyl-meso-2,6-diaminopimelate synthetase (EC 6.3.2.13), encoded by g.207074.CDS.1998.
- D-Alanyl-D-alanine + ATP + UDP-N-acetylmuramoyl-L-alanyl-D-gamma-glutamyl-meso-2,6-diaminopimelate -> ADP + proton + hydrogenphosphate + UDP-N-acetylmuramoyl-L-alanyl-D-glutamyl-meso-2,6-diaminopimeloyl-D-alanyl-D-alanine in the cytosol. UDP-N-acetylmuramoyl-L-alanyl-D-glutamyl-meso-2,6-diaminopimeloyl-D-alanyl-D-alanine synthetase (EC 6.3.2.10), encoded by g.207074.CDS.760 or g.207074.CDS.494.
- Undecaprenyl phosphate + UDP-N-acetylmuramoyl-L-alanyl-D-glutamyl-meso-2,6-diaminopimeloyl-D-alanyl-D-alanine -> Undecaprenyl-diphospho-N-acetylmuramoyl-L-alanyl-D-glutamyl-meso-2,6-diaminopimeloyl-D-alanyl-D-alanine + UMP in the cytosol. phospho-N-acetylmuramoyl-pentapeptide-transferase (meso-2,6-diaminopimelate) (EC 2.7.8.13), encoded by g.207074.CDS.2203.
- UDP-N-acetyl-alpha-D-glucosamine(2-) + Undecaprenyl-diphospho-N-acetylmuramoyl-L-alanyl-D-glutamyl-meso-2,6-diaminopimeloyl-D-alanyl-D-alanine -> proton + Undecaprenyl-diphospho-N-acetylmuramoyl-(N-acetylglucosamine)-L-ala-D-glu-meso-2,6-diaminopimeloyl-D-ala-D-ala + UDP in the cytosol. UDP-N-acetylglucosamine-N-acetylmuramyl-(pentapeptide)pyrophosphoryl-undecaprenol N-acetylglucosamine transferase (EC 2.4.1.227), encoded by g.207074.CDS.2667.
- ATP + Ammonium + Undecaprenyl-diphospho-N-acetylmuramoyl-(N-acetylglucosamine)-L-ala-D-glu-meso-2,6-diaminopimeloyl-D-ala-D-ala -> ADP + proton + hydrogenphosphate + Undecaprenyl-diphospho-N-acetylmuramoyl-(N-acetylglucosamine)-L-alanyl-D-glutaminyl-meso-2,6-diaminopimeloyl-D-alanyl-D-alanine in the cytosol. glutamine synthetase (uaagmda) (EC 6.3.1.2), encoded by g.207074.CDS.487.
- Peptidoglycan polymer (n-1 subunits) + proton + Undecaprenyl-diphospho-N-acetylmuramoyl-(N-acetylglucosamine)-L-ala-D-glu-meso-2,6-diaminopimeloyl-D-ala-D-ala -> Peptidoglycan polymer (n subunits) + carbon dioxide + Undecaprenyl diphosphate in the cytosol. Peptidoglycan subunit synthesis, encoded by g.207074.CDS.3375 or g.207074.CDS.1831.
- Water + Undecaprenyl diphosphate -> proton + hydrogenphosphate + Undecaprenyl phosphate in the cytosol. undecaprenyl-diphosphatase, encoded by g.207074.CDS.1505.
- UDP-N-acetyl-alpha-D-glucosamine(2-) + Undecaprenyl phosphate -> UMP + Undecaprenyl diphospho N-acetyl-glucosamine in the cytosol. UDP-N-acetylglucosamine:undecaprenylphosphate N-acetylglucosamine -1-phosphate transferase, encoded by g.207074.CDS.711 or g.207074.CDS.2873.
- UDP-N-acetylmuramoyl-L-alanyl-gamma-D-glutamyl-L-lysyl-D-alanyl-D-alanine + Undecaprenyl phosphate -> Undecaprenyl-diphospho-N-acetylmuramoyl-L-alanyl-gamma-D-glutamyl-L-lysyl-D-alanyl-D-alanine + UMP in the cytosol. phospho-N-acetylmuramoyl-pentapeptide-transferase (gamma-glutamate) (EC 2.7.8.13), encoded by g.207074.CDS.2203.
- Undecaprenyl-diphospho-N-acetylmuramoyl-L-alanyl-gamma-D-glutamyl-L-lysyl-D-alanyl-D-alanine + UDP-N-acetyl-alpha-D-glucosamine(2-) -> proton + Undecaprenyl-diphospho-N-acetylmuramoyl-(N-acetylglucosamine)-L-alanyl-gamma-D-glutamyl-L-lysyl-D-alanyl-D-alanine + UDP in the cytosol. UDP-N-acetylglucosamine-N-acetylmuramyl-(pentapeptide)pyrophosphoryl-undecaprenol N-acetylglucosamine transferase (EC 2.4.1.227), encoded by g.207074.CDS.2667.
- ATP + Ammonium + Undecaprenyl-diphospho-N-acetylmuramoyl-(N-acetylglucosamine)-L-alanyl-gamma-D-glutamyl-L-lysyl-D-alanyl-D-alanine -> ADP + proton + hydrogenphosphate + Undecaprenyl-diphospho-N-acetylmuramoyl-(N-acetylglucosamine)-L-alanyl-D-isoglutaminyl-L-lysyl-D-alanyl-D-alanine in the cytosol. glutamine synthetase (uaaGgla) (EC 6.3.1.2, 6.3.5.-), encoded by g.207074.CDS.487.
- Farnesyl diphosphate + 8 Isopentenyl diphosphate -> 8 Diphosphate + Undecaprenyl diphosphate in the cytosol. Undecaprenyl diphosphate synthase (EC 2.5.1, 2.5.1.31, 2.5.1.), encoded by unknown gene.
- 2-Octaprenyl-6-methoxy-1,4-benzoquinone + S-Adenosyl-L-methionine -> 2-Octaprenyl-3-methyl-6-methoxy-1,4-benzoquinone + S-Adenosyl-L-homocysteine + proton in the cytosol. URFGTT (EC 2.1.1.163, 2.1.1.201), encoded by g.207074.CDS.2433 or g.207074.CDS.2528.